One subsystem of AGORA2 Stenotrophomonas maltophilia K279a, a genome-scale metabolic model of Stenotrophomonas maltophilia K279a, version 2.01: 3 reactions and 7 genes.

- 25(S)-trihydroxycoprostanoyl-CoA + NAD+ ⇌ 3a,7a-Dihydroxy-5b-24-oxocholestanoyl-CoA + H+ + NADH in the cytosol. 3alpha,7alpha,24-trihydroxy-5beta-cholestanoyl-CoA oxidoreductase (NAD), encoded by WP_012479946.1 or WP_012480976.1 or SMLT_RS16940 or SMLT_RS09895 or SMLT_RS10605.
- 20-hydroxycholesterol + H+ + NADPH + O2 → 17Alpha,20Alpha-Dihydroxycholesterol + H2O + NADP+ in the cytosol. 20Alpha-Hydroxycholesterol, Hydrogen-Donor:Oxygen Oxidoreductase (17-Alpha-Hydroxylating) (EC 1.14.99.9), encoded by WP_012480191.1.
- 3beta-hydroxyandrost-5-en-17-one 3-sulfate(1-) + H2O → 3beta-hydroxyandrost-5-en-17-one + H+ + sulfate in the cytosol. Steryl-Sulfatase (EC 3.1.6.2), encoded by SMLT_RS16230.

Subsystem: Steroid metabolism